AGORA2 Salmonella enterica subsp enterica serovar Enteritidis str CDC 2010K 1795: Glyoxylate and dicarboxylate metabolism
Organism: Salmonella enterica subsp enterica serovar Enteritidis str CDC 2010K 1795
11 reactions and 21 genes.

1. formamidase (FORAMD), EC 3.5.1.49
   Formamide + H2O -> Formate + Ammonium  (cytosol)

2. Formate Dehydrogenase (FDH), EC 1.2.1.2
   Formate + NAD+ -> CO2 + NADH  (cytosol)
   Genes: SEEE1795_RS40435 or SEEE1795_RS0123545 or SEEE1795_RS40440 or (SEEE1795_RS42880 or SEEE1795_RS42875) or SEEE1795_RS42890 or SEEE1795_RS42885 or SEEE1795_RS42870

3. Glyoxylate synthase, reversible (GLXS), EC 2.3.3.9
   CoA + H+ + L-malate <-> Acetyl-CoA + glyoxylate + H2O  (cytosol)
   Genes: 886720.3.2866_44.peg

4. glyoxalate carboligase (GLXCL), EC 4.1.1.47
   2 glyoxylate + H+ -> 2-Hydroxy-3-oxopropanoate + CO2  (cytosol)
   Genes: SEEE1795_RS30695

5. hydroxypyruvate isomerase (HPYRI), EC 5.3.1.22
   3-hydroxypyruvate <-> 2-Hydroxy-3-oxopropanoate  (cytosol)
   Genes: SEEE1795_RS30690 or SEEE1795_RS34200

6. tartronate semialdehyde reductase irreversible (TRSAR)
   2-Hydroxy-3-oxopropanoate + H+ + NADH -> D-glycerate + NAD+  (cytosol)
   Genes: SEEE1795_RS35880 or SEEE1795_RS30685

7. tartronate semialdehyde reductase, NADP (TRSARry), EC 1.1.1.60
   2-Hydroxy-3-oxopropanoate + H+ + NADPH <-> D-glycerate + NADP+  (cytosol)
   Genes: SEEE1795_RS30685 or SEEE1795_RS35880

8. Glyoxylate Oxidase (GLXO1)
   glyoxylate + H2O + NAD+ -> 2 H+ + NADH + oxalate(2-)  (cytosol)
   Genes: SEEE1795_RS35295

9. lacaldehyde reductase (S-propane-1,2-diol forming) (LCARS), EC 1.1.1.77
   H+ + (S)-lactaldehyde + NADH <-> (S)-propane-1,2-diol + NAD+  (cytosol)
   Genes: SEEE1795_RS34515

10. Phosphoglycolate Phosphatase (PGLYCP), EC 3.1.3.18
   2-phosphonatoglycolate(3-) + H2O -> glycolate + phosphate  (cytosol)
   Genes: SEEE1795_RS25885

11. L(+)-tartrate dehydratase (TARTD), EC 4.2.1.32
   L-tartrate -> H2O + Oxaloacetate  (cytosol)
   Genes: SEEE1795_RS36390 or (SEEE1795_RS46820 or SEEE1795_RS36395 or SEEE1795_RS45945)